Glycerophospholipid metabolism in Alistipes sp. Marseille-P2431 (metagenomic species pangenome msp_0637)
Subsystem of Gut microbiome atlas model msp_0637, a genome-scale metabolic model of Alistipes sp. Marseille-P2431 (metagenomic species pangenome msp_0637). It holds 8 reactions.
The model file names no subsystems; reactions are grouped by the subsystem or pathway that their identifiers have in BiGG, VMH, KEGG or MetaCyc, so a group may be only a fragment of its pathway.

1. sn-Glycero-3-phosphocholine glycerophosphohydrolase, EC 3.1.4.2, 3.1.4.46
   H2O + Glycerophosphocholine → Glycerol-3-phosphate + Choline  (cytosol)

2. sn-Glycerol-3-phosphate:(acceptor) 2-oxidoreductase, EC 1.1.99.5
   FAD + Glycerol-3-phosphate ⇌ Glycerone-phosphate + FADH2  (cytosol)

3. sn-Glycerol-3-phosphate:NAD+ 2-oxidoreductase, EC 1.1.1.8, 1.1.1.94, 1.1.1.261
   NADH + H+ + Glycerone-phosphate → NAD + Glycerol-3-phosphate  (cytosol)

4. CDPdiacylglycerol:sn-glycerol-3-phosphate 3-phosphatidyltransferase, EC 2.7.8.5
   Glycerol-3-phosphate + CDP-diacylglycerol → CMP + Phosphatidylglycerophosphate  (cytosol)

5. sn-Glycerol-3-phosphate:NADP+ 2-oxidoreductase, EC 1.1.1.261, 1.1.1.94
   NADPH + H+ + Glycerone-phosphate → NADP + Glycerol-3-phosphate  (cytosol)

6. sn-Glycero-3-phosphoethanolamine glycerophosphohydrolase, EC 3.1.4.2, 3.1.4.46
   H2O + Glycerophosphoethanolamine → Glycerol-3-phosphate + Aminoethanol  (cytosol)

7. Phosphatidylglycerol cholinephosphohydrolase, EC 3.1.4.3
   H2O + Phosphatidylglycerol → Glycerol-3-phosphate + 1,2-Diacyl-sn-glycerol  (cytosol)

8. cardiolipin synthase, EC 2.7.8.-
   2 Phosphatidylglycerol ⇌ Glycerol + Cardiolipin  (cytosol)